One subsystem of 376_genome (pavan-kumar-s/community_modelling), a genome-scale metabolic model of an organism or community that the file does not name: 33 reactions and 1 gene.

reaction | equation | compartment | EC | gene rule | PMID
Butanoate:CoA ligase (AMP-forming) | ATP + CoA + Butyrate → H+ + AMP + PPi + Butyryl-CoA | cytosol | 6.2.1.3 | NODE_8_175658_177307 | -
Palmitate:CoA ligase (AMP-forming) | ATP + CoA + Palmitate → H+ + AMP + PPi + Palmitoyl-CoA | cytosol | 6.2.1.3 | NODE_8_175658_177307 | -
FACOAL140(ISO) | ATP + CoA + fa1 → AMP + PPi + fa1coa | cytosol | 6.2.1.3 | NODE_8_175658_177307 | -
FACOAL150(anteiso) | ATP + CoA + fa4 → AMP + PPi + fa4coa | cytosol | 6.2.1.3 | NODE_8_175658_177307 | -
FACOAL150(ISO) | ATP + CoA + fa3 → AMP + PPi + fa3coa | cytosol | 6.2.1.3 | NODE_8_175658_177307 | -
FACOAL160(ISO) | ATP + CoA + fa6 → AMP + PPi + fa6coa | cytosol | 6.2.1.3 | NODE_8_175658_177307 | -
FACOAL170(anteiso) | ATP + CoA + fa12 → AMP + PPi + fa12coa | cytosol | 6.2.1.3 | NODE_8_175658_177307 | -
FACOAL170(ISO) | ATP + CoA + fa11 → AMP + PPi + fa11coa | cytosol | 6.2.1.3 | NODE_8_175658_177307 | -
acyl-coenzyme A ligase | ATP + CoA + Myristic acid → H+ + AMP + PPi + Myristoyl-CoA | cytosol | 6.2.1.3 | NODE_8_175658_177307 | -
fatty-acid-CoA ligase (decanoate transport via vectoral Co-A coupling) | ATP [cytosol] + CoA [cytosol] + H+ [extracellular space] + Decanoate [extracellular space] → 2 H+ [cytosol] + AMP [cytosol] + PPi [cytosol] + Decanoyl-CoA [cytosol] | several | 6.2.1.3 | NODE_8_175658_177307 | -
fatty-acid-CoA ligase (dodecanoate transport via vectoral Co-A coupling) | ATP [cytosol] + CoA [cytosol] + H+ [extracellular space] + ddca [extracellular space] → 2 H+ [cytosol] + AMP [cytosol] + PPi [cytosol] + Lauroyl-CoA [cytosol] | several | 6.2.1.3 | NODE_8_175658_177307 | -
fatty-acid-CoA ligase (tetradecanoate transport via vectoral Co-A coupling) | ATP [cytosol] + CoA [cytosol] + H+ [extracellular space] + Myristic acid [extracellular space] → 2 H+ [cytosol] + AMP [cytosol] + PPi [cytosol] + Myristoyl-CoA [cytosol] | several | 6.2.1.3 | NODE_8_175658_177307 | -
fatty-acid-CoA ligase (tetradecenoate transport via vectoral Co-A coupling) | ATP [cytosol] + CoA [cytosol] + H+ [extracellular space] + tetradecenoate [extracellular space] → H+ [cytosol] + AMP [cytosol] + PPi [cytosol] + Tetradecenoyl-CoA [cytosol] | several | 6.2.1.3 | NODE_8_175658_177307 | -
fatty-acid-CoA ligase (hexadecanoate transport via vectoral Co-A coupling) | ATP [cytosol] + CoA [cytosol] + H+ [extracellular space] + Palmitate [extracellular space] → 2 H+ [cytosol] + AMP [cytosol] + PPi [cytosol] + Palmitoyl-CoA [cytosol] | several | 6.2.1.3 | NODE_8_175658_177307 | -
fatty-acid-CoA ligase (hexadecenoate transport via vectoral Co-A coupling) | ATP [cytosol] + CoA [cytosol] + H+ [extracellular space] + hexadecenoate [extracellular space] → H+ [cytosol] + AMP [cytosol] + PPi [cytosol] + Hexadecenoyl-CoA [cytosol] | several | 6.2.1.3 | NODE_8_175658_177307 | -
fatty-acid-CoA ligase (octadecanoate transport via vectoral Co-A coupling) | ATP [cytosol] + CoA [cytosol] + H+ [extracellular space] + ocdca [extracellular space] → 2 H+ [cytosol] + AMP [cytosol] + PPi [cytosol] + strcoa [cytosol] | several | 6.2.1.3 | NODE_8_175658_177307 | -
fatty-acid-CoA ligase (octadecenoate transport via vectoral Co-A coupling) | ATP [cytosol] + CoA [cytosol] + H+ [extracellular space] + octadecenoate [extracellular space] → H+ [cytosol] + AMP [cytosol] + PPi [cytosol] + Octadecenoyl-CoA [cytosol] | several | 6.2.1.3 | NODE_8_175658_177307 | -
fatty-acid-CoA ligase (hexanoate transport via vectoral Co-A coupling) | ATP [cytosol] + CoA [cytosol] + H+ [extracellular space] + Hexanoate [extracellular space] → 2 H+ [cytosol] + AMP [cytosol] + PPi [cytosol] + Hexanoyl-CoA [cytosol] | several | 6.2.1.3 | NODE_8_175658_177307 | -
fatty-acid-CoA ligase (octanoate transport via vectoral Co-A coupling) | ATP [cytosol] + CoA [cytosol] + H+ [extracellular space] + octanoate [extracellular space] → 2 H+ [cytosol] + AMP [cytosol] + PPi [cytosol] + Octanoyl-CoA [cytosol] | several | 6.2.1.3 | NODE_8_175658_177307 | -
octanoyl-CoA ligase | ATP + CoA + octanoate → H+ + AMP + PPi + Octanoyl-CoA | cytosol | 6.2.1.3 | NODE_8_175658_177307 | -
fatty-acid--CoA ligase (octadecynoate) | ATP + CoA + octadecynoate → AMP + PPi + Octadecynoyl-CoA | cytosol | 6.2.1.3 | NODE_8_175658_177307 | -
acyl-coenzyme A ligase | ATP + CoA + ocdca → H+ + AMP + PPi + strcoa | cytosol | 6.2.1.3 | NODE_8_175658_177307 | -
acyl-coenzyme A ligase | ATP + CoA + ddca → H+ + AMP + PPi + Lauroyl-CoA | cytosol | 6.2.1.3 | NODE_8_175658_177307 | -
fatty-acid--CoA ligase (decanoate), peroxisomal | ATP + CoA + Decanoate → H+ + AMP + PPi + Decanoyl-CoA | cytosol | 6.2.1.3 | NODE_8_175658_177307 | -
fatty-acid--CoA ligase (Iso-C16:1) | ATP + CoA + Fatty acid (Iso-C16:1) ⇌ H+ + AMP + PPi + Iso-C16:1 CoA | cytosol | 6.2.1.3 | NODE_8_175658_177307 | -
fatty-acid--CoA ligase (anteiso-C17:1) | ATP + CoA + Fatty acid (Anteiso-C17:1) ⇌ H+ + AMP + PPi + Anteiso-C17:1 CoA | cytosol | 6.2.1.3 | NODE_8_175658_177307 | -
fatty-acid--CoA ligase (Iso-C17:1) | ATP + CoA + Fatty acid (Iso-C17:1) ⇌ H+ + AMP + PPi + Iso-C17:1 CoA | cytosol | 6.2.1.3 | NODE_8_175658_177307 | -
fatty-acid--CoA ligase (Iso-C14:0) | ATP + CoA + fa1 → AMP + PPi + Iso-C14:0 CoA | cytosol | 6.2.1.3 | NODE_8_175658_177307 | -
fatty-acid--CoA ligase (anteiso-C15:0) | ATP + CoA + fa4 → AMP + PPi + Anteiso-C15:0 CoA | cytosol | 6.2.1.3 | NODE_8_175658_177307 | -
fatty-acid--CoA ligase (Iso-C15:0) | ATP + CoA + fa3 → AMP + PPi + Iso-C15:0 CoA | cytosol | 6.2.1.3 | NODE_8_175658_177307 | -
fatty-acid--CoA ligase (Iso-C16:0) | ATP + CoA + fa6 → AMP + PPi + Iso-C16:0 CoA | cytosol | 6.2.1.3 | NODE_8_175658_177307 | -
fatty-acid--CoA ligase (Iso-C17:0) | ATP + CoA + fa11 → AMP + PPi + Iso-C17:0 CoA | cytosol | 6.2.1.3 | NODE_8_175658_177307 | -
acyl coa transferase (c18:1(c9)) | ATP + CoA + Oleate → H+ + AMP + PPi + cis-octadec-9-enoyl-coa | cytosol | 6.2.1.3 | NODE_8_175658_177307 | -

Subsystem: alkane biosynthesis II